Transport, Lysosomal in Aquifex aeolicus VF5
Subsystem of Aquifex_aeolicus_VF5_SEED_model (dengxiao01/model_contorl), a genome-scale metabolic model of Aquifex aeolicus VF5. It holds 1 reaction.
The model file names no subsystems; reactions are grouped by the subsystem or pathway that their identifiers have in BiGG, VMH, KEGG or MetaCyc, so a group may be only a fragment of its pathway.

Boundary reactions, extracellular region, both ways: L-glutamate.